One subsystem of SRR9219816.asm1 (Gibbons-Lab/2021_microbiome_course_data), a genome-scale metabolic model of an organism or community that the file does not name: 118 reactions and 50 genes.
The model file names no subsystems; reactions are grouped by the subsystem or pathway that their identifiers have in BiGG, VMH, KEGG or MetaCyc, so a group may be only a fragment of its pathway.

1. 2',3'-cyclic-nucleotide phosphodiesterase (UMP) (periplasm), EC 3.1.4.16
   2',3'-Cyclic UMP + H2O → 3 UMP + H+  (periplasm)
   Genes: k141_16_267

2. 3'-nucleotidase (UMP) (periplasm), EC 3.1.3.6
   3 UMP + H2O → Phosphate + Uridine  (periplasm)
   Genes: k141_16_267

3. 2',3'-cyclic-nucleotide phosphodiesterase (CMP) (periplasm), EC 3.1.4.16
   2',3'-Cyclic CMP + H2O → 3 CMP + H+  (periplasm)
   Genes: k141_16_267

4. 3'-nucleotidase (CMP) (periplasm), EC 3.1.3.6
   3 CMP + H2O → Cytidine + Phosphate  (periplasm)
   Genes: k141_16_267

5. 2',3'-cyclic-nucleotide phosphodiesterase (AMP) (periplasm), EC 3.1.4.16
   2',3'-Cyclic AMP + H2O → 3 AMP + H+  (periplasm)
   Genes: k141_16_267

6. 3'-nucleotidase (AMP) (periplasm), EC 3.1.3.6
   3 AMP + H2O → Adenosine + Phosphate  (periplasm)
   Genes: k141_16_267

7. 2',3'-cyclic-nucleotide phosphodiesterase (GMP) (periplasm), EC 3.1.4.16
   2',3'-Cyclic GMP + H2O → Guanosine 3 phosphate + H+  (periplasm)
   Genes: k141_16_267

8. 3'-nucleotidase (GMP) (periplasm), EC 3.1.3.6
   Guanosine 3 phosphate + H2O → Guanosine + Phosphate  (periplasm)
   Genes: k141_16_267

9. Adenylate kinase, EC 2.7.4.3
   AMP + ATP ⇌ 2 ADP  (cytosol)
   Genes: k141_15_239

10. Adentylate kinase (GTP), EC 2.7.4.10, 2.7.4.4
   AMP + GTP ⇌ ADP + GDP  (cytosol)
   Genes: k141_15_239 or k141_43_31

11. Adenylate cyclase, EC 4.6.1.1
   ATP → CAMP + Diphosphate  (cytosol)
   Genes: k141_24_114

12. 3',5'-cyclic-nucleotide phosphodiesterase, EC 3.1.4.17, 3.1.4.53
   CAMP + H2O → AMP + H+  (cytosol)
   Genes: k141_10_77

13. ADPribose diphosphatase, EC 3.6.1.13
   ADPribose + H2O → AMP + 2 H+ + Alpha-D-Ribose 5-phosphate  (cytosol)
   Genes: k141_18_66

14. Ap4A synthetase, EC 2.7.7
   2 ATP + H+ → P1,P4-Bis(5'-adenosyl) tetraphosphate + Diphosphate  (cytosol)
   Genes: k141_43_1

15. Ap4A hydrolase, EC 3.6.1.41
   P1,P4-Bis(5'-adenosyl) tetraphosphate + H2O → 2 ADP + 2 H+  (cytosol)

16. ATP amine hydrolysis (spontaneous), EC 3.5.4.17, 3.5.4.18
   ATP + H2O + H+ → ITP + Ammonium  (cytosol)
   Genes: none (spontaneous)

17. Adentylate kinase (ITP)
   AMP + ITP ⇌ ADP + IDP  (cytosol)
   Genes: k141_15_239

18. Nucleoside-triphosphatase (ITP), EC 3.6.1.5
   H2O + ITP → H+ + IDP + Phosphate  (cytosol)
   Genes: k141_43_23

19. Nucleoside triphosphate pyrophosphorylase (itp), EC 3.6.1.-, 3.6.1.8, 3.6.1.9
   H2O + ITP → H+ + IMP + Diphosphate  (cytosol)
   Genes: k141_25_23

20. Cytosine deaminase, EC 3.5.4.1
   Cytosine + H2O + H+ → Ammonium + Uracil  (cytosol)
   Genes: k141_11_63

21. Deoxyuridine phosphorylase, EC 2.4.2.1, 2.4.2.2, 2.4.2.3, 2.4.2.4
   Deoxyuridine + Phosphate ⇌ 2-Deoxy-D-ribose 1-phosphate + Uracil  (cytosol)
   Genes: k141_15_277 or k141_15_278 or k141_15_286

22. Purine-nucleoside phosphorylase (Deoxyadenosine), EC 2.4.2.1
   Deoxyadenosine + Phosphate ⇌ 2-Deoxy-D-ribose 1-phosphate + Adenine  (cytosol)
   Genes: k141_15_277 or k141_15_278

23. Purine-nucleoside phosphorylase (Deoxyguanosine), EC 2.4.2.1, 2.4.2.4
   Deoxyguanosine + Phosphate ⇌ 2-Deoxy-D-ribose 1-phosphate + Guanine  (cytosol)
   Genes: k141_15_277 or k141_15_278

24. Purine-nucleoside phosphorylase (Deoxyinosine), EC 2.4.2.1, 2.4.2.4
   Deoxyinosine + Phosphate ⇌ 2-Deoxy-D-ribose 1-phosphate + Hypoxanthine  (cytosol)
   Genes: k141_15_277 or k141_15_278

25. Thymidine phosphorylase, EC 2.4.2.2, 2.4.2.4
   Phosphate + Thymidine ⇌ 2-Deoxy-D-ribose 1-phosphate + Thymine  (cytosol)
   Genes: k141_15_278 or k141_15_286

26. Hypoxanthine phosphoribosyltransferase (Hypoxanthine), EC 2.4.2.8
   Hypoxanthine + 5-Phospho-alpha-D-ribose 1-diphosphate → IMP + Diphosphate  (cytosol)
   Genes: k141_10_26 or k141_43_5

27. Purine-nucleoside phosphorylase (Inosine), EC 2.4.2.1, 2.4.2.15
   Inosine + Phosphate ⇌ Hypoxanthine + Alpha-D-Ribose 1-phosphate  (cytosol)
   Genes: k141_15_277 or k141_15_278

28. Purine-nucleoside phosphorylase (Adenosine), EC 2.4.2.1
   Adenosine + Phosphate ⇌ Adenine + Alpha-D-Ribose 1-phosphate  (cytosol)
   Genes: k141_15_277 or k141_15_278 or k141_28_170

29. Adenine deaminase, EC 3.5.4.2
   Adenine + H2O + H+ → Hypoxanthine + Ammonium  (cytosol)
   Genes: k141_47_12

30. Adenine phosphoribosyltransferase, EC 2.4.2.7, 2.4.2.8
   Adenine + 5-Phospho-alpha-D-ribose 1-diphosphate → AMP + Diphosphate  (cytosol)
   Genes: k141_25_41 or k141_25_92 or k141_43_40 or k141_43_5

31. Purine-nucleoside phosphorylase (Guanosine), EC 2.4.2.1, 2.4.2.15
   Guanosine + Phosphate ⇌ Guanine + Alpha-D-Ribose 1-phosphate  (cytosol)
   Genes: k141_15_277 or k141_15_278

32. Guanine phosphoribosyltransferase, EC 2.4.2.22, 2.4.2.7, 2.4.2.8
   Guanine + 5-Phospho-alpha-D-ribose 1-diphosphate → GMP + Diphosphate  (cytosol)
   Genes: k141_10_26 or k141_25_41 or k141_43_40 or k141_43_5

33. Guanylate kinase (GMP:ATP), EC 2.7.4.8
   ATP + GMP ⇌ ADP + GDP  (cytosol)
   Genes: k141_25_149 or k141_43_31

34. 5'-nucleotidase (GMP), EC 3.1.3.5
   GMP + H2O → Guanosine + Phosphate  (cytosol)
   Genes: k141_16_267

35. Purine-nucleoside phosphorylase (Xanthosine), EC 2.4.2.-, 2.4.2.1
   Phosphate + Xanthosine ⇌ Alpha-D-Ribose 1-phosphate + Xanthine  (cytosol)
   Genes: k141_15_277 or k141_15_278

36. Pyrimidine-nucleoside phosphorylase (uracil), EC 2.4.2.2, 2.4.2.3
   Phosphate + Uridine ⇌ Alpha-D-Ribose 1-phosphate + Uracil  (cytosol)
   Genes: k141_15_277 or k141_15_286

37. Uracil phosphoribosyltransferase, EC 2.4.2.9
   5-Phospho-alpha-D-ribose 1-diphosphate + Uracil → Diphosphate + UMP  (cytosol)
   Genes: k141_16_191 or k141_25_83

38. 5'-nucleotidase (UMP), EC 3.1.3.5
   H2O + UMP → Phosphate + Uridine  (cytosol)
   Genes: k141_16_267

39. Uridine kinase  ATPUridine, EC 2.7.1.213, 2.7.1.48
   ATP + Uridine → ADP + H+ + UMP  (cytosol)
   Genes: k141_15_139

40. UMP kinase, EC 2.7.4.14, 2.7.4.22, 2.7.4.4
   ATP + UMP ⇌ ADP + UDP  (cytosol)
   Genes: k141_35_82 or k141_42_55 or (k141_35_82 and k141_42_55)

41. Uridine kinase (GTP:Uridine), EC 2.7.1.48
   GTP + Uridine → GDP + H+ + UMP  (cytosol)
   Genes: k141_15_139

42. Xanthine phosphoribosyltransferase, EC 2.4.2.22, 2.4.2.8
   5-Phospho-alpha-D-ribose 1-diphosphate + Xanthine → Diphosphate + Xanthosine 5'-phosphate  (cytosol)
   Genes: k141_10_26 or k141_43_5 or k141_44_26

43. 5'-nucleotidase (XMP), EC 3.1.3.5
   H2O + Xanthosine 5'-phosphate → Phosphate + Xanthosine  (cytosol)
   Genes: k141_16_267

44. Xanthosine hydrolase, EC 3.2.2.1
   H2O + Xanthosine → D-Ribose + Xanthine  (cytosol)
   Genes: k141_10_55

45. Cytidylate kinase (CMP), EC 2.7.4.14, 2.7.4.25
   ATP + CMP ⇌ ADP + CDP  (cytosol)
   Genes: k141_35_82

46. Nucleoside-diphosphate kinase (ATP:CDP), EC 2.7.4.6
   ATP + CDP ⇌ ADP + CTP  (cytosol)
   Genes: k141_15_239 or k141_16_272 or k141_27_52

47. Nucleoside-triphosphatase (CTP), EC 3.6.1.15, 3.6.1.5
   CTP + H2O → CDP + H+ + Phosphate  (cytosol)
   Genes: k141_25_23 or k141_43_23

48. Pyruvate kinase(4), EC 2.7.1.40
   CDP + H+ + Phosphoenolpyruvate → CTP + Pyruvate  (cytosol)
   Genes: k141_27_52

49. Ribonucleoside triphosphate reductase  CTP, EC 1.17.4.2
   CTP + Reduced thioredoxin → DCTP + H2O + Oxidized thioredoxin  (cytosol)
   Genes: k141_10_96 or k141_24_6 or (k141_24_5 and k141_24_6)

50. Nucleoside-diphosphate kinase (ATP:dCDP), EC 2.7.4.6
   ATP + DCDP ⇌ ADP + DCTP  (cytosol)
   Genes: k141_15_239 or k141_16_272

51. Ribonucleoside-triphosphate reductase (CTP) (flavodoxin)
   CTP + Flavodoxin (reduced) - obsolete → DCTP + Flavodoxin (oxidized) - obsolete + H2O  (cytosol)
   Genes: k141_24_6 or (k141_24_5 and k141_24_6)

52. Ribonucleoside-diphosphate reductase (CDP), EC 1.17.4.1
   CDP + Reduced thioredoxin → DCDP + H2O + Oxidized thioredoxin  (cytosol)
   Genes: k141_10_96 or k141_16_115 or k141_25_17 or (k141_10_96 and k141_16_115) or (k141_16_114 and k141_16_115)

53. Cytidylate kinase (dCMP), EC 2.7.4.13, 2.7.4.14, 2.7.4.25
   ATP + DCMP ⇌ ADP + DCDP  (cytosol)
   Genes: k141_35_82

54. Ribonucleoside-diphosphate reductase (CDP) (glutaredoxin)
   CDP + Glutaredoxin (reduced) → DCDP + Glutaredoxin (oxidized) + H2O  (cytosol)
   Genes: k141_16_115 or (k141_16_114 and k141_16_115)

55. Deoxyadenylate kinase, EC 2.7.4.11, 2.7.4.13, 2.7.4.3
   ATP + DAMP ⇌ ADP + DADP  (cytosol)
   Genes: k141_15_239

56. Nucleoside-diphosphate kinase (ATP:dADP), EC 2.7.4.6
   ATP + DADP ⇌ ADP + DATP  (cytosol)
   Genes: k141_15_239 or k141_16_272

57. DATP amine hydrolysis (spontaneous)
   DATP + H2O + H+ → DITP(4-) + Ammonium  (cytosol)
   Genes: none (spontaneous)

58. Nucleoside-triphosphatase (dITP)
   DITP(4-) + H2O → DIDP; 2'-deoxyinosine-5'-diphosphate(3-) + H+ + Phosphate  (cytosol)
   Genes: k141_25_23

59. Nucleoside triphosphate pyrophosphorylase (ditp), EC 3.6.1.-, 3.6.1.66
   DITP(4-) + H2O → DIMP C10H12N4O7P + H+ + Diphosphate  (cytosol)
   Genes: k141_25_23

60. 5'-nucleotidase (dIMP)
   DIMP C10H12N4O7P + H2O → Deoxyinosine + Phosphate  (cytosol)

61. GTP diphosphohydrolase, EC 3.6.1.5
   GTP + 2 H2O → GMP + 2 H+ + 2 Phosphate  (cytosol)
   Genes: k141_18_10

62. GTP amine hydrolysis (spontaneous)
   GTP + H2O + H+ → Ammonium + XTP  (cytosol)
   Genes: none (spontaneous)

63. Nucleoside triphosphate pyrophosphorylase (xtp), EC 3.6.1.-, 3.6.1.66
   H2O + XTP → H+ + Diphosphate + Xanthosine 5'-phosphate  (cytosol)
   Genes: k141_25_23

64. Guanylate cyclase, EC 4.6.1.1, 4.6.1.2
   GTP → 3',5'-Cyclic GMP + Diphosphate  (cytosol)
   Genes: k141_15_343

65. 3',5'-cyclic-nucleotide phosphodiesterase, EC 3.1.4.17, 3.1.4.35
   3',5'-Cyclic GMP + H2O → GMP + H+  (cytosol)
   Genes: k141_10_77

66. Nucleoside-diphosphate kinase (ATP:GDP), EC 2.7.4.6
   ATP + GDP ⇌ ADP + GTP  (cytosol)
   Genes: k141_15_239 or k141_16_272 or k141_27_52

67. Nucleoside-diphosphate kinase (ATP:UDP), EC 2.7.4.6
   ATP + UDP ⇌ ADP + UTP  (cytosol)
   Genes: k141_15_239 or k141_16_272

68. Nucleoside triphosphate pyrophosphorylase (utp), EC 3.6.1.8, 3.6.1.9
   H2O + UTP → H+ + Diphosphate + UMP  (cytosol)
   Genes: k141_15_174

69. Ribonucleoside triphosphate reductase  UTP, EC 1.17.4.2
   Reduced thioredoxin + UTP → DUTP + H2O + Oxidized thioredoxin  (cytosol)
   Genes: k141_10_96 or k141_24_6 or (k141_24_5 and k141_24_6)

70. DUTP diphosphatase, EC 3.6.1.-, 3.6.1.23, 3.6.1.9
   DUTP + H2O → DUMP + H+ + Diphosphate  (cytosol)
   Genes: k141_43_68

71. 5'-nucleotidase (dUMP), EC 3.1.3.5, 3.1.3.89
   DUMP + H2O → Deoxyuridine + Phosphate  (cytosol)
   Genes: k141_16_267

72. Deoxyuridine kinase (ATP:Deoxyuridine), EC 2.7.1.145, 2.7.1.21
   ATP + Deoxyuridine → ADP + DUMP + H+  (cytosol)
   Genes: k141_16_185

73. Thymidylate synthase, EC 2.1.1.45
   DUMP + 5,10-Methylenetetrahydrofolate → 7,8-Dihydrofolate + DTMP  (cytosol)
   Genes: k141_35_105

74. DTMP kinase, EC 2.7.4.12, 2.7.4.13, 2.7.4.9
   ATP + DTMP ⇌ ADP + DTDP  (cytosol)
   Genes: k141_23_32

75. Nucleoside-diphosphate kinase (ATP:dTDP), EC 2.7.4.6
   ATP + DTDP ⇌ ADP + DTTP  (cytosol)
   Genes: k141_15_239 or k141_16_272

76. Nucleoside triphosphate pyrophosphorylase (dttp), EC 3.6.1.19, 3.6.1.9
   DTTP + H2O → DTMP + H+ + Diphosphate  (cytosol)
   Genes: k141_15_174

77. 5'-nucleotidase (dTMP), EC 3.1.3.35, 3.1.3.5, 3.1.3.89
   DTMP + H2O → Phosphate + Thymidine  (cytosol)
   Genes: k141_16_267

78. Thymidine kinase (ATP:thymidine), EC 2.7.1.145, 2.7.1.21
   ATP + Thymidine → ADP + DTMP + H+  (cytosol)
   Genes: k141_16_185

79. Uridylate kinase (dUMP), EC 2.7.4.13, 2.7.4.4, 2.7.4.9
   ATP + DUMP ⇌ ADP + DUDP  (cytosol)
   Genes: k141_23_32 or k141_35_82 or k141_42_55

80. Nucleoside-diphosphate kinase (ATP:dUDP), EC 2.7.4.6
   ATP + DUDP ⇌ ADP + DUTP  (cytosol)
   Genes: k141_15_239 or k141_16_272

81. Ribonucleoside-triphosphate reductase (UTP) (flavodoxin)
   Flavodoxin (reduced) - obsolete + UTP → DUTP + Flavodoxin (oxidized) - obsolete + H2O  (cytosol)
   Genes: k141_24_6 or (k141_24_5 and k141_24_6)

82. Nicotinate-nucleotide adenylyltransferase, EC 2.7.7.1, 2.7.7.18
   ATP + H+ + Nicotinate D-ribonucleotide ⇌ Deamino-NAD+ + Diphosphate  (cytosol)
   Genes: k141_27_32

83. 5'-nucleotidase (IMP), EC 3.1.3.5, 3.1.3.99
   H2O + IMP → Inosine + Phosphate  (periplasm)
   Genes: k141_16_267

84. 5'-nucleotidase (dUMP), EC 3.1.3.5, 3.1.3.89
   DUMP + H2O → Deoxyuridine + Phosphate  (periplasm)
   Genes: k141_16_267

85. 5'-nucleotidase (UMP), EC 3.1.3.5
   H2O + UMP → Phosphate + Uridine  (periplasm)
   Genes: k141_16_267

86. 5'-nucleotidase (dCMP), EC 3.1.3.5, 3.1.3.89
   DCMP + H2O → Deoxycytidine + Phosphate  (cytosol)
   Genes: k141_16_267

87. Deoxycytidine deaminase, EC 3.5.4.5
   Deoxycytidine + H2O + H+ → Deoxyuridine + Ammonium  (cytosol)
   Genes: k141_15_284

88. 5'-nucleotidase (dCMP), EC 3.1.3.5, 3.1.3.89
   DCMP + H2O → Deoxycytidine + Phosphate  (periplasm)
   Genes: k141_16_267

89. 5'-nucleotidase (CMP), EC 3.1.3.5, 3.1.3.91
   CMP + H2O → Cytidine + Phosphate  (cytosol)
   Genes: k141_16_267

90. Cytidine deaminase, EC 3.5.4.5
   Cytidine + H2O + H+ → Ammonium + Uridine  (cytosol)
   Genes: k141_15_284

91. ATP:cytidine 5'-phosphotransferase, EC 2.7.1.213, 2.7.1.48
   ATP + Cytidine → ADP + CMP + H+  (cytosol)
   Genes: k141_15_139

92. Cytidine kinase (GTP), EC 2.7.1.213, 2.7.1.48
   Cytidine + GTP → CMP + GDP + H+  (cytosol)
   Genes: k141_15_139

93. 5'-nucleotidase (dTMP), EC 3.1.3.35, 3.1.3.5, 3.1.3.89
   DTMP + H2O → Phosphate + Thymidine  (periplasm)
   Genes: k141_16_267

94. 5'-nucleotidase (dAMP), EC 3.1.3.5, 3.1.3.89
   DAMP + H2O → Deoxyadenosine + Phosphate  (cytosol)
   Genes: k141_16_267

95. Deoxyadenosine deaminase, EC 3.5.4.4
   Deoxyadenosine + H2O + H+ → Deoxyinosine + Ammonium  (cytosol)
   Genes: k141_11_63

96. 5'-nucleotidase (dAMP), EC 3.1.3.5, 3.1.3.89
   DAMP + H2O → Deoxyadenosine + Phosphate  (periplasm)
   Genes: k141_16_267

97. 5'-nucleotidase (AMP), EC 3.1.3.5
   AMP + H2O → Adenosine + Phosphate  (cytosol)
   Genes: k141_16_267

98. Adenosine deaminase, EC 3.5.4.4
   Adenosine + H2O + H+ → Inosine + Ammonium  (cytosol)
   Genes: k141_11_63

99. Inosine hydrolase, EC 3.2.2.1, 3.2.2.2, 3.2.2.8
   H2O + Inosine → Hypoxanthine + D-Ribose  (cytosol)
   Genes: k141_10_55

100. Adenosine kinase, EC 2.7.1.20, 2.7.1.74
   Adenosine + ATP → ADP + AMP + H+  (cytosol)
   Genes: k141_15_239

101. Nucleoside-triphosphatase (GTP), EC 3.6.1.15, 3.6.1.5, 3.6.5.1, 3.6.5.2, 3.6.5.3, 3.6.5.4, 3.6.5.5, 3.6.5.6
   GTP + H2O → GDP + H+ + Phosphate  (cytosol)
   Genes: k141_15_271 or k141_23_7 or k141_25_162 or k141_43_23 or (k141_15_270 and k141_15_271 and k141_25_23)

102. Nucleoside triphosphate pyrophosphorylase (gtp), EC 3.6.1.-, 3.6.1.8, 3.6.1.9
   GTP + H2O → GMP + H+ + Diphosphate  (cytosol)
   Genes: k141_10_80

103. Pyruvate kinase(2), EC 2.7.1.40
   H+ + Phosphoenolpyruvate + UDP → Pyruvate + UTP  (cytosol)
   Genes: k141_27_52

104. Pyruvate kinase(3), EC 2.7.1.40
   GDP + H+ + Phosphoenolpyruvate → GTP + Pyruvate  (cytosol)
   Genes: k141_27_52

105. Ribonucleoside-diphosphate reductase (ADP), EC 1.17.4.1
   ADP + Reduced thioredoxin → DADP + H2O + Oxidized thioredoxin  (cytosol)
   Genes: k141_10_96 or k141_16_115 or k141_25_17 or (k141_10_96 and k141_16_115) or (k141_16_114 and k141_16_115) or (k141_16_114 and k141_25_17)

106. Ribonucleoside-diphosphate reductase (ADP) (glutaredoxin)
   ADP + Glutaredoxin (reduced) → DADP + Glutaredoxin (oxidized) + H2O  (cytosol)
   Genes: k141_16_115 or (k141_16_114 and k141_16_115)

107. Ribonucleoside-diphosphate reductase (GDP), EC 1.17.4.1
   GDP + Reduced thioredoxin → DGDP + H2O + Oxidized thioredoxin  (cytosol)
   Genes: k141_10_96 or k141_16_115 or k141_25_17 or (k141_10_96 and k141_16_115) or (k141_16_114 and k141_16_115)

108. Deoxyguanylate kinase (dGMP:ATP), EC 2.7.4.12, 2.7.4.13, 2.7.4.8
   ATP + DGMP ⇌ ADP + DGDP  (cytosol)
   Genes: k141_25_149 or k141_43_31

109. Nucleoside-diphosphate kinase (ATP:dGDP), EC 2.7.4.6
   ATP + DGDP ⇌ ADP + DGTP  (cytosol)
   Genes: k141_15_239 or k141_16_272

110. Nucleoside triphosphate pyrophosphorylase (dgtp), EC 3.6.1.-, 3.6.1.19, 3.6.1.9
   DGTP + H2O → DGMP + H+ + Diphosphate  (cytosol)
   Genes: k141_10_80

111. 5'-nucleotidase (dGMP), EC 3.1.3.5, 3.1.3.89
   DGMP + H2O → Deoxyguanosine + Phosphate  (cytosol)
   Genes: k141_16_267

112. Ribonucleoside-diphosphate reductase (GDP) (glutaredoxin)
   GDP + Glutaredoxin (reduced) → DGDP + Glutaredoxin (oxidized) + H2O  (cytosol)
   Genes: k141_16_115 or (k141_16_114 and k141_16_115)

113. Ribonucleoside-diphosphate reductase (UDP), EC 1.17.4.1
   Reduced thioredoxin + UDP → DUDP + H2O + Oxidized thioredoxin  (cytosol)
   Genes: k141_10_96 or k141_16_115 or k141_25_17 or (k141_10_96 and k141_16_115) or (k141_16_114 and k141_16_115) or (k141_16_114 and k141_25_17)

114. Ribonucleoside-diphosphate reductase (UDP) (glutaredoxin)
   Glutaredoxin (reduced) + UDP → DUDP + Glutaredoxin (oxidized) + H2O  (cytosol)
   Genes: k141_16_115 or (k141_16_114 and k141_16_115)

115. Ribonucleoside triphosphate reductase  ATP, EC 1.17.4.2
   ATP + Reduced thioredoxin → DATP + H2O + Oxidized thioredoxin  (cytosol)
   Genes: k141_10_96 or k141_24_6 or (k141_24_5 and k141_24_6)

116. Ribonucleoside-triphosphate reductase (ATP) (flavodoxin)
   ATP + Flavodoxin (reduced) - obsolete → DATP + Flavodoxin (oxidized) - obsolete + H2O  (cytosol)
   Genes: k141_24_6 or (k141_24_5 and k141_24_6)

117. Ribonucleoside triphosphate reductase  GTP, EC 1.17.4.2
   GTP + Reduced thioredoxin → DGTP + H2O + Oxidized thioredoxin  (cytosol)
   Genes: k141_10_96 or k141_24_6 or (k141_24_5 and k141_24_6)

118. Ribonucleoside-triphosphate reductase (GTP) (flavodoxin)
   Flavodoxin (reduced) - obsolete + GTP → DGTP + Flavodoxin (oxidized) - obsolete + H2O  (cytosol)
   Genes: k141_24_6 or (k141_24_5 and k141_24_6)

Genes: k141_16_267, k141_11_63, k141_47_12, k141_15_239, k141_43_31, k141_24_114, k141_18_66, k141_25_41, k141_25_92, k141_43_40, k141_43_5, k141_43_1, k141_15_284, k141_15_139, k141_35_82, k141_25_149, k141_23_32, k141_16_185, k141_15_277, k141_15_278, k141_15_286, k141_43_68, k141_18_10, k141_15_343, k141_10_26, k141_10_55, k141_16_272, k141_27_52, k141_27_32, k141_43_23, k141_25_23, k141_15_271, k141_23_7, k141_25_162, k141_15_270, k141_10_80, k141_15_174, k141_10_77, k141_28_170, k141_10_96, k141_16_115, k141_25_17, k141_16_114, k141_24_6, k141_24_5, k141_35_105, k141_42_55, k141_16_191, k141_25_83, k141_44_26

Subsystem: Nucleotide Salvage Pathway